Folate biosynthesis in Lactobacillus delbrueckii subsp. bulgaricus
Subsystem of Lactobacillus delbrueckii subsp. bulgaricus CNCM I-1632 (Tjmoutinho/Lactobacillus), a genome-scale metabolic model of Lactobacillus delbrueckii subsp. bulgaricus. It holds 12 reactions and 8 genes.
The model file names no subsystems; reactions are grouped by the subsystem or pathway that their identifiers have in BiGG, VMH, KEGG or MetaCyc, so a group may be only a fragment of its pathway.

1. GTP 8,9-hydrolase (rxn00302_c), EC 3.5.4.16
   H2O + GTP => Formamidopyrimidine nucleoside triphosphate  (cytosol)
   Genes: 1042399_._3_._peg_._1482 or 1042399_._3_._peg_._1672

2. formamidopyrimidine nucleoside triphosphate amidohydrolase (rxn03419_c), EC 3.5.4.16
   H2O + Formamidopyrimidine nucleoside triphosphate <=> Formate + H+ + 2,5-Diaminopyrimidine nucleoside triphosphate  (cytosol)
   Genes: 1042399_._3_._peg_._1482 or 1042399_._3_._peg_._1672

3. 2,5-Diaminopyrimidine nucleoside triphosphate mutase (rxn03421_c), EC 3.5.4.16
   2,5-Diaminopyrimidine nucleoside triphosphate <=> 2,5-Diamino-6-(5'-triphosphoryl-3',4'-trihydroxy-2'-oxopentyl)- amino-4-oxopyrimidine  (cytosol)
   Genes: 1042399_._3_._peg_._1482 or 1042399_._3_._peg_._1672

4. 2-Amino-4-hydroxy-6-(erythro-1,2,3-trihydroxypropyl) dihydropteridine triphosphate hydrolase (rxn03174_c), EC 3.5.4.16
   2,5-Diamino-6-(5'-triphosphoryl-3',4'-trihydroxy-2'-oxopentyl)- amino-4-oxopyrimidine => H2O + 7,8-Dihydroneopterin 3'-triphosphate  (cytosol)
   Genes: 1042399_._3_._peg_._1482 or 1042399_._3_._peg_._1672

5. Dihydroneopterin triphosphate pyrophosphatase (rxn03173_c), EC 3.6.1.-, 3.6.1.67
   H2O + 7,8-Dihydroneopterin 3'-triphosphate => PPi + 2 H+ + Dihydroneopterin phosphate  (cytosol)
   Genes: 1042399_._3_._peg_._1479

6. Dihydroneopterin monophosphate dephosphorylase (rxn03168_c), EC 3.6.1.-
   H2O + Dihydroneopterin phosphate => Phosphate + Dihydroneopterin  (cytosol)
   Genes: 1042399_._3_._peg_._1479

7. 2-amino-4-hydroxy-6-(D-erythro-1,2,3-trihydroxypropyl)-7,8-dihydropteridine glycolaldehyde-lyase (rxn02504_c), EC 4.1.2.25
   Dihydroneopterin <=> Glycolaldehyde + 6-hydroxymethyl dihydropterin  (cytosol)
   Genes: 1042399_._3_._peg_._1483

8. ATP:2-amino-4-hydroxy-6-hydroxymethyl-7,8-dihydropteridine 6'-pyrophosphotransferase (rxn02503_c), EC 2.7.6.3
   ATP + 6-hydroxymethyl dihydropterin <=> AMP + H+ + 2-Amino-4-hydroxy-6-hydroxymethyl-7-8-dihydropteridinediphosphate  (cytosol)
   Genes: 1042399_._3_._peg_._1482

9. 2-amino-4-hydroxy-6-hydroxymethyl-7,8-dihydropteridine-diphosphate:4-aminobenzoate 2-amino-4-hydroxydihydropteridine-6-methenyltransferase (rxn02201_c), EC 2.5.1.15
   ABEE + 2-Amino-4-hydroxy-6-hydroxymethyl-7-8-dihydropteridinediphosphate => PPi + H+ + Dihydropteroate  (cytosol)
   Genes: 1042399_._3_._peg_._1480 or 1042399_._3_._peg_._1009

10. 2-amino-4-hydroxy-6-hydroxymethyl-7,8-dihydropteridine:4-aminobenzoate 2-amino-4-hydroxydihydropteridine-6-methenyltransferase (rxn02200_c), EC 2.5.1.15
   ABEE + 6-hydroxymethyl dihydropterin <=> H2O + Dihydropteroate  (cytosol)
   Genes: 1042399_._3_._peg_._1480 or 1042399_._3_._peg_._1009

11. 7,8-dihydropteroate:L-glutamate ligase (ADP-forming) (rxn01603_c), EC 6.3.2.12, 6.3.2.17
   ATP + L-Glutamate + Dihydropteroate => ADP + Phosphate + H+ + Dihydrofolate  (cytosol)
   Genes: (1042399_._3_._peg_._1481 or 1042399_._3_._peg_._536) and (1042399_._3_._peg_._1481 or 1042399_._3_._peg_._536)

12. Tetrahydrofolate:L-glutamate gamma-ligase (ADP-forming) (rxn00689_c), EC 6.3.2.17
   ATP + L-Glutamate + Tetrahydrofolate => ADP + Phosphate + H+ + THF-L-glutamate  (cytosol)
   Genes: (1042399_._3_._peg_._1481 or 1042399_._3_._peg_._536) and (1042399_._3_._peg_._1481 or 1042399_._3_._peg_._536)

Genes: 1042399_._3_._peg_._1480, 1042399_._3_._peg_._1009, 1042399_._3_._peg_._1483, 1042399_._3_._peg_._1479, 1042399_._3_._peg_._1482, 1042399_._3_._peg_._1672, 1042399_._3_._peg_._1481, 1042399_._3_._peg_._536